Lreu_I5007 (Lactobacillus_reuteri_MM41A_GEM): Nucleotide Metabolism
Organism: Limosilactobacillus reuteri
3 reactions and 5 genes.
The model file names no subsystems; reactions are grouped by the subsystem or pathway that their identifiers have in BiGG, VMH, KEGG or MetaCyc, so a group may be only a fragment of its pathway.

reaction | equation | compartment | EC | gene rule | PMID
Adenylate kinase (Inorganic triphosphate) | AMP + Inorganic triphosphate ⇌ ADP + Diphosphate | cytosol | 2.7.4.3 | LRI_RS02485 | -
CTP synthase  NH3 | ATP + Ammonium + UTP → ADP + CTP + 2 H+ + Phosphate | cytosol | 6.3.4.2 | LRI_RS08710 or LRI_RS09495 | -
Dihydoorotic acid dehydrogenase NAD | (S)-Dihydroorotate + NAD+ → H+ + NADH + Orotate | cytosol | - | LLMG_RS05610_missing and LRI_RS09250 | - Closed in the default model.